# Fatty acid metabolism - Pseudomonas aeruginosa PAO581
KEGG pathway paeo01212
Organism: Pseudomonas aeruginosa PAO581 (Prokaryotes > Bacteria > other Gammaproteobacteria > Pseudomonas)
Genes are placed on KEGG's reference pathway by orthology. The organism may not use every step.
Class: Pathway map

## Fatty acid biosynthesis, elongation (module M00083, complete in this genome)
(1) Acetyl-[acyl-carrier protein] + Malonyl-[acyl-carrier protein] => Acetoacetyl-[acp]. Acetyl-[acyl-carrier protein] + Malonyl-[acyl-carrier protein] <=> Acetoacetyl-[acp] + CO2 + Acyl-carrier protein (R04355, EC 2.3.1.179, 2.3.1.41). Catalysed by 3-oxoacyl-[acyl-carrier-protein] synthase I: M801_104, M801_1653; 3-oxoacyl-[acyl-carrier-protein] synthase II: fabF (M801_1413), fabF (M801_2935).
(2) Acetoacetyl-[acp] => (3R)-3-Hydroxybutanoyl-[acyl-carrier protein]. (3R)-3-Hydroxybutanoyl-[acyl-carrier protein] + NADP+ <=> Acetoacetyl-[acp] + NADPH + H+ (R04533, EC 1.1.1.100). Catalysed by 3-oxoacyl-[acyl-carrier protein] reductase: M801_1510, M801_187, fabG (M801_2937), M801_4085, M801_4399, M801_4817, M801_5576.
(3) (3R)-3-Hydroxybutanoyl-[acyl-carrier protein] => But-2-enoyl-[acyl-carrier protein]. (3R)-3-Hydroxybutanoyl-[acyl-carrier protein] <=> But-2-enoyl-[acyl-carrier protein] + H2O (R04428, EC 4.2.1.59). Catalysed by 3-hydroxyacyl-[acyl-carrier protein] dehydratase / trans-2-decenoyl-[acyl-carrier protein] isomerase: fabA (M801_1654); 3-hydroxyacyl-[acyl-carrier-protein] dehydratase: fabZ (M801_3634).
(4) But-2-enoyl-[acyl-carrier protein] => Butyryl-[acp]. Butyryl-[acp] + NAD+ <=> But-2-enoyl-[acyl-carrier protein] + NADH + H+ (R04429, EC 1.3.1.9). Catalysed by enoyl-[acyl-carrier protein] reductase I: fabI (M801_1860); enoyl-[acyl-carrier protein] reductase / trans-2-enoyl-CoA reductase (NAD+): M801_2920. Alternatively: Butyryl-[acp] + NADP+ <=> But-2-enoyl-[acyl-carrier protein] + NADPH + H+ (R04430, EC 1.3.1.10). Catalysed by enoyl-[acyl-carrier protein] reductase I: fabI.
(5) Butyryl-[acp] + Malonyl-[acyl-carrier protein] => 3-Oxohexanoyl-[acp]. Butyryl-[acp] + Malonyl-[acyl-carrier protein] <=> 3-Oxohexanoyl-[acp] + CO2 + Acyl-carrier protein (R04952, EC 2.3.1.179, 2.3.1.41). Catalysed by 3-oxoacyl-[acyl-carrier-protein] synthase I: M801_104, M801_1653; 3-oxoacyl-[acyl-carrier-protein] synthase II: fabF.
(6) 3-Oxohexanoyl-[acp] => (3R)-3-Hydroxyhexanoyl-[acyl-carrier protein]. (3R)-3-Hydroxyhexanoyl-[acyl-carrier protein] + NADP+ <=> 3-Oxohexanoyl-[acp] + NADPH + H+ (R04953, EC 1.1.1.100). Catalysed by 3-oxoacyl-[acyl-carrier protein] reductase: M801_1510, M801_187, fabG, M801_4085, M801_4399, M801_4817, M801_5576.
(7) (3R)-3-Hydroxyhexanoyl-[acyl-carrier protein] => trans-Hex-2-enoyl-[acp]. (3R)-3-Hydroxyhexanoyl-[acyl-carrier protein] <=> trans-Hex-2-enoyl-[acp] + H2O (R04954, EC 4.2.1.59). Catalysed by 3-hydroxyacyl-[acyl-carrier protein] dehydratase / trans-2-decenoyl-[acyl-carrier protein] isomerase: fabA; 3-hydroxyacyl-[acyl-carrier-protein] dehydratase: fabZ.
(8) trans-Hex-2-enoyl-[acp] => Hexanoyl-[acp]. Hexanoyl-[acp] + NAD+ <=> trans-Hex-2-enoyl-[acp] + NADH + H+ (R04955, EC 1.3.1.9). Catalysed by enoyl-[acyl-carrier protein] reductase I: fabI; enoyl-[acyl-carrier protein] reductase / trans-2-enoyl-CoA reductase (NAD+): M801_2920. Alternatively: Hexanoyl-[acp] + NADP+ <=> trans-Hex-2-enoyl-[acp] + NADPH + H+ (R04956, EC 1.3.1.10). Catalysed by enoyl-[acyl-carrier protein] reductase I: fabI.
(9) Hexanoyl-[acp] + Malonyl-[acyl-carrier protein] => 3-Oxooctanoyl-[acp]. Hexanoyl-[acp] + Malonyl-[acyl-carrier protein] <=> 3-Oxooctanoyl-[acp] + CO2 + Acyl-carrier protein (R04957, EC 2.3.1.179, 2.3.1.41). Catalysed by 3-oxoacyl-[acyl-carrier-protein] synthase I: M801_104, M801_1653; 3-oxoacyl-[acyl-carrier-protein] synthase II: fabF.
(10) 3-Oxooctanoyl-[acp] => (3R)-3-Hydroxyoctanoyl-[acyl-carrier protein]. (3R)-3-Hydroxyoctanoyl-[acyl-carrier protein] + NADP+ <=> 3-Oxooctanoyl-[acp] + NADPH + H+ (R04536, EC 1.1.1.100). Catalysed by 3-oxoacyl-[acyl-carrier protein] reductase: M801_1510, M801_187, fabG, M801_4085, M801_4399, M801_4817, M801_5576.
(11) (3R)-3-Hydroxyoctanoyl-[acyl-carrier protein] => trans-Oct-2-enoyl-[acp]. (3R)-3-Hydroxyoctanoyl-[acyl-carrier protein] <=> trans-Oct-2-enoyl-[acp] + H2O (R04537, EC 4.2.1.59). Catalysed by 3-hydroxyacyl-[acyl-carrier protein] dehydratase / trans-2-decenoyl-[acyl-carrier protein] isomerase: fabA; 3-hydroxyacyl-[acyl-carrier-protein] dehydratase: fabZ.
(12) trans-Oct-2-enoyl-[acp] => Octanoyl-[acp]. Octanoyl-[acp] + NAD+ <=> trans-Oct-2-enoyl-[acp] + NADH + H+ (R04958, EC 1.3.1.9). Catalysed by enoyl-[acyl-carrier protein] reductase I: fabI; enoyl-[acyl-carrier protein] reductase / trans-2-enoyl-CoA reductase (NAD+): M801_2920. Alternatively: Octanoyl-[acp] + NADP+ <=> trans-Oct-2-enoyl-[acp] + NADPH + H+ (R04959, EC 1.3.1.10). Catalysed by enoyl-[acyl-carrier protein] reductase I: fabI.
(13) Octanoyl-[acp] + Malonyl-[acyl-carrier protein] => 3-Oxodecanoyl-[acp]. Octanoyl-[acp] + Malonyl-[acyl-carrier protein] <=> 3-Oxodecanoyl-[acp] + CO2 + Acyl-carrier protein (R04960, EC 2.3.1.179, 2.3.1.41). Catalysed by 3-oxoacyl-[acyl-carrier-protein] synthase I: M801_104, M801_1653; 3-oxoacyl-[acyl-carrier-protein] synthase II: fabF.
(14) 3-Oxodecanoyl-[acp] => (3R)-3-Hydroxydecanoyl-[acyl-carrier protein]. (3R)-3-Hydroxydecanoyl-[acyl-carrier protein] + NADP+ <=> 3-Oxodecanoyl-[acp] + NADPH (R04534, EC 1.1.1.100). Catalysed by 3-oxoacyl-[acyl-carrier protein] reductase: M801_1510, M801_187, fabG, M801_4085, M801_4399, M801_4817, M801_5576.
(15) (3R)-3-Hydroxydecanoyl-[acyl-carrier protein] => trans-Dec-2-enoyl-[acp]. (3R)-3-Hydroxydecanoyl-[acyl-carrier protein] <=> trans-Dec-2-enoyl-[acp] + H2O (R04535, EC 4.2.1.59). Catalysed by 3-hydroxyacyl-[acyl-carrier protein] dehydratase / trans-2-decenoyl-[acyl-carrier protein] isomerase: fabA; 3-hydroxyacyl-[acyl-carrier-protein] dehydratase: fabZ.
(16) trans-Dec-2-enoyl-[acp] => Decanoyl-[acp]. Decanoyl-[acp] + NAD+ <=> trans-Dec-2-enoyl-[acp] + NADH + H+ (R04961, EC 1.3.1.9). Catalysed by enoyl-[acyl-carrier protein] reductase I: fabI; enoyl-[acyl-carrier protein] reductase / trans-2-enoyl-CoA reductase (NAD+): M801_2920. Alternatively: Decanoyl-[acp] + NADP+ <=> trans-Dec-2-enoyl-[acp] + NADPH + H+ (R04962, EC 1.3.1.10). Catalysed by enoyl-[acyl-carrier protein] reductase I: fabI.
(17) Decanoyl-[acp] + Malonyl-[acyl-carrier protein] => 3-Oxododecanoyl-[acp]. Decanoyl-[acp] + Malonyl-[acyl-carrier protein] <=> 3-Oxododecanoyl-[acp] + CO2 + Acyl-carrier protein (R04963, EC 2.3.1.179, 2.3.1.41). Catalysed by 3-oxoacyl-[acyl-carrier-protein] synthase I: M801_104, M801_1653; 3-oxoacyl-[acyl-carrier-protein] synthase II: fabF.
(18) 3-Oxododecanoyl-[acp] => (3R)-3-Hydroxydodecanoyl-[acyl-carrier protein]. (3R)-3-Hydroxydodecanoyl-[acyl-carrier protein] + NADP+ <=> 3-Oxododecanoyl-[acp] + NADPH + H+ (R04964, EC 1.1.1.100). Catalysed by 3-oxoacyl-[acyl-carrier protein] reductase: M801_1510, M801_187, fabG, M801_4085, M801_4399, M801_4817, M801_5576.
(19) (3R)-3-Hydroxydodecanoyl-[acyl-carrier protein] => trans-Dodec-2-enoyl-[acp]. (3R)-3-Hydroxydodecanoyl-[acyl-carrier protein] <=> trans-Dodec-2-enoyl-[acp] + H2O (R04965, EC 4.2.1.59). Catalysed by 3-hydroxyacyl-[acyl-carrier protein] dehydratase / trans-2-decenoyl-[acyl-carrier protein] isomerase: fabA; 3-hydroxyacyl-[acyl-carrier-protein] dehydratase: fabZ.
(20) trans-Dodec-2-enoyl-[acp] => Dodecanoyl-[acyl-carrier protein]. Dodecanoyl-[acyl-carrier protein] + NAD+ <=> trans-Dodec-2-enoyl-[acp] + NADH + H+ (R04724, EC 1.3.1.9). Catalysed by enoyl-[acyl-carrier protein] reductase I: fabI; enoyl-[acyl-carrier protein] reductase / trans-2-enoyl-CoA reductase (NAD+): M801_2920. Alternatively: Dodecanoyl-[acyl-carrier protein] + NADP+ <=> trans-Dodec-2-enoyl-[acp] + NADPH + H+ (R04725, EC 1.3.1.10). Catalysed by enoyl-[acyl-carrier protein] reductase I: fabI.
(21) Dodecanoyl-[acyl-carrier protein] + Malonyl-[acyl-carrier protein] => 3-Oxotetradecanoyl-[acp]. Dodecanoyl-[acyl-carrier protein] + Malonyl-[acyl-carrier protein] <=> 3-Oxotetradecanoyl-[acp] + CO2 + Acyl-carrier protein (R04726, EC 2.3.1.179, 2.3.1.41). Catalysed by 3-oxoacyl-[acyl-carrier-protein] synthase I: M801_104, M801_1653; 3-oxoacyl-[acyl-carrier-protein] synthase II: fabF.
(22) 3-Oxotetradecanoyl-[acp] => (3R)-3-Hydroxytetradecanoyl-[acyl-carrier protein]. (3R)-3-Hydroxytetradecanoyl-[acyl-carrier protein] + NADP+ <=> 3-Oxotetradecanoyl-[acp] + NADPH + H+ (R04566, EC 1.1.1.100). Catalysed by 3-oxoacyl-[acyl-carrier protein] reductase: M801_1510, M801_187, fabG, M801_4085, M801_4399, M801_4817, M801_5576.
(23) (3R)-3-Hydroxytetradecanoyl-[acyl-carrier protein] => trans-Tetradec-2-enoyl-[acp]. (3R)-3-Hydroxytetradecanoyl-[acyl-carrier protein] <=> trans-Tetradec-2-enoyl-[acp] + H2O (R04568, EC 4.2.1.59). Catalysed by 3-hydroxyacyl-[acyl-carrier protein] dehydratase / trans-2-decenoyl-[acyl-carrier protein] isomerase: fabA; 3-hydroxyacyl-[acyl-carrier-protein] dehydratase: fabZ.
(24) trans-Tetradec-2-enoyl-[acp] => Tetradecanoyl-[acp]. Tetradecanoyl-[acp] + NAD+ <=> trans-Tetradec-2-enoyl-[acp] + NADH + H+ (R04966, EC 1.3.1.9). Catalysed by enoyl-[acyl-carrier protein] reductase I: fabI; enoyl-[acyl-carrier protein] reductase / trans-2-enoyl-CoA reductase (NAD+): M801_2920. Alternatively: Tetradecanoyl-[acp] + NADP+ <=> trans-Tetradec-2-enoyl-[acp] + NADPH + H+ (R04967, EC 1.3.1.10). Catalysed by enoyl-[acyl-carrier protein] reductase I: fabI.
(25) Tetradecanoyl-[acp] + Malonyl-[acyl-carrier protein] => 3-Oxohexadecanoyl-[acp]. Tetradecanoyl-[acp] + Malonyl-[acyl-carrier protein] <=> 3-Oxohexadecanoyl-[acp] + CO2 + Acyl-carrier protein (R04968, EC 2.3.1.179, 2.3.1.41). Catalysed by 3-oxoacyl-[acyl-carrier-protein] synthase I: M801_104, M801_1653; 3-oxoacyl-[acyl-carrier-protein] synthase II: fabF.
(26) 3-Oxohexadecanoyl-[acp] => (3R)-3-Hydroxypalmitoyl-[acyl-carrier protein]. (3R)-3-Hydroxypalmitoyl-[acyl-carrier protein] + NADP+ <=> 3-Oxohexadecanoyl-[acp] + NADPH + H+ (R04543, EC 1.1.1.100). Catalysed by 3-oxoacyl-[acyl-carrier protein] reductase: M801_1510, M801_187, fabG, M801_4085, M801_4399, M801_4817, M801_5576.
(27) (3R)-3-Hydroxypalmitoyl-[acyl-carrier protein] => trans-Hexadec-2-enoyl-[acp]. (3R)-3-Hydroxypalmitoyl-[acyl-carrier protein] <=> trans-Hexadec-2-enoyl-[acp] + H2O (R04544, EC 4.2.1.59). Catalysed by 3-hydroxyacyl-[acyl-carrier protein] dehydratase / trans-2-decenoyl-[acyl-carrier protein] isomerase: fabA; 3-hydroxyacyl-[acyl-carrier-protein] dehydratase: fabZ.
(28) trans-Hexadec-2-enoyl-[acp] => Hexadecanoyl-[acp]. Hexadecanoyl-[acp] + NAD+ <=> trans-Hexadec-2-enoyl-[acp] + NADH + H+ (R04969, EC 1.3.1.9). Catalysed by enoyl-[acyl-carrier protein] reductase I: fabI; enoyl-[acyl-carrier protein] reductase / trans-2-enoyl-CoA reductase (NAD+): M801_2920. Alternatively: Hexadecanoyl-[acp] + NADP+ <=> trans-Hexadec-2-enoyl-[acp] + NADPH + H+ (R04970, EC 1.3.1.10). Catalysed by enoyl-[acyl-carrier protein] reductase I: fabI.

## beta-Oxidation (module M00087, complete in this genome)
(1) Palmitoyl-CoA => trans-Hexadec-2-enoyl-CoA. Palmitoyl-CoA + FAD <=> trans-Hexadec-2-enoyl-CoA + FADH2 (R01279, EC 1.3.8.7, 1.3.8.8, 1.3.99.-). Catalysed by acyl-CoA dehydrogenase: M801_1576, M801_2488, M801_5016, M801_5032, M801_907; long-chain-acyl-CoA dehydrogenase: M801_1225, M801_4445; acyl-CoA dehydrogenase: M801_2780.
(2) trans-Hexadec-2-enoyl-CoA <=> (S)-3-Hydroxyhexadecanoyl-CoA. (S)-3-Hydroxyhexadecanoyl-CoA <=> trans-Hexadec-2-enoyl-CoA + H2O (R04738, EC 4.2.1.17). Catalysed by enoyl-CoA hydratase: M801_1673, M801_3580; 3-hydroxyacyl-CoA dehydrogenase / enoyl-CoA hydratase / 3-hydroxybutyryl-CoA epimerase: M801_1784; 3-hydroxyacyl-CoA dehydrogenase / enoyl-CoA hydratase / 3-hydroxybutyryl-CoA epimerase / enoyl-CoA isomerase: fadB (M801_2985).
(3) (S)-3-Hydroxyhexadecanoyl-CoA <=> 3-Oxopalmitoyl-CoA. (S)-3-Hydroxyhexadecanoyl-CoA + NAD+ <=> 3-Oxopalmitoyl-CoA + NADH + H+ (R04737, EC 1.1.1.35). Catalysed by 3-hydroxyacyl-CoA dehydrogenase / enoyl-CoA hydratase / 3-hydroxybutyryl-CoA epimerase: M801_1784; 3-hydroxyacyl-CoA dehydrogenase / enoyl-CoA hydratase / 3-hydroxybutyryl-CoA epimerase / enoyl-CoA isomerase: fadB.
(4) 3-Oxopalmitoyl-CoA <=> Tetradecanoyl-CoA + Acetyl-CoA. Tetradecanoyl-CoA + Acetyl-CoA <=> CoA + 3-Oxopalmitoyl-CoA (R03991, EC 2.3.1.16). Catalysed by acetyl-CoA acyltransferase: M801_2909, fadA (M801_2984), M801_3442.
(5) Tetradecanoyl-CoA => trans-Tetradec-2-enoyl-CoA. Tetradecanoyl-CoA + FAD <=> trans-Tetradec-2-enoyl-CoA + FADH2 (R03990, EC 1.3.8.7, 1.3.8.8, 1.3.99.-). Catalysed by acyl-CoA dehydrogenase: M801_1576, M801_2488, M801_5016, M801_5032, M801_907; long-chain-acyl-CoA dehydrogenase: M801_1225, M801_4445; acyl-CoA dehydrogenase: M801_2780.
(6) trans-Tetradec-2-enoyl-CoA <=> (S)-3-Hydroxytetradecanoyl-CoA. (S)-3-Hydroxytetradecanoyl-CoA <=> trans-Tetradec-2-enoyl-CoA + H2O (R04740, EC 4.2.1.17). Catalysed by enoyl-CoA hydratase: M801_1673, M801_3580; 3-hydroxyacyl-CoA dehydrogenase / enoyl-CoA hydratase / 3-hydroxybutyryl-CoA epimerase: M801_1784; 3-hydroxyacyl-CoA dehydrogenase / enoyl-CoA hydratase / 3-hydroxybutyryl-CoA epimerase / enoyl-CoA isomerase: fadB.
(7) (S)-3-Hydroxytetradecanoyl-CoA <=> 3-Oxotetradecanoyl-CoA. (S)-3-Hydroxytetradecanoyl-CoA + NAD+ <=> 3-Oxotetradecanoyl-CoA + NADH (R04739, EC 1.1.1.35). Catalysed by 3-hydroxyacyl-CoA dehydrogenase / enoyl-CoA hydratase / 3-hydroxybutyryl-CoA epimerase: M801_1784; 3-hydroxyacyl-CoA dehydrogenase / enoyl-CoA hydratase / 3-hydroxybutyryl-CoA epimerase / enoyl-CoA isomerase: fadB.
(8) 3-Oxotetradecanoyl-CoA <=> Lauroyl-CoA + Acetyl-CoA. Lauroyl-CoA + Acetyl-CoA <=> CoA + 3-Oxotetradecanoyl-CoA (R03858, EC 2.3.1.16). Catalysed by acetyl-CoA acyltransferase: M801_2909, fadA, M801_3442.
(9) Lauroyl-CoA => 2-trans-Dodecenoyl-CoA. Lauroyl-CoA + FAD <=> 2-trans-Dodecenoyl-CoA + FADH2 (R03857, EC 1.3.8.7, 1.3.8.8, 1.3.99.-). Catalysed by acyl-CoA dehydrogenase: M801_1576, M801_2488, M801_5016, M801_5032, M801_907; long-chain-acyl-CoA dehydrogenase: M801_1225, M801_4445; acyl-CoA dehydrogenase: M801_2780.
(10) 2-trans-Dodecenoyl-CoA <=> (S)-3-Hydroxydodecanoyl-CoA. (S)-3-Hydroxydodecanoyl-CoA <=> 2-trans-Dodecenoyl-CoA + H2O (R04170, EC 4.2.1.17). Catalysed by enoyl-CoA hydratase: M801_1673, M801_3580; 3-hydroxyacyl-CoA dehydrogenase / enoyl-CoA hydratase / 3-hydroxybutyryl-CoA epimerase: M801_1784; 3-hydroxyacyl-CoA dehydrogenase / enoyl-CoA hydratase / 3-hydroxybutyryl-CoA epimerase / enoyl-CoA isomerase: fadB.
(11) (S)-3-Hydroxydodecanoyl-CoA <=> 3-Oxododecanoyl-CoA. (S)-3-Hydroxydodecanoyl-CoA + NAD+ <=> 3-Oxododecanoyl-CoA + NADH + H+ (R04741, EC 1.1.1.35). Catalysed by 3-hydroxyacyl-CoA dehydrogenase / enoyl-CoA hydratase / 3-hydroxybutyryl-CoA epimerase: M801_1784; 3-hydroxyacyl-CoA dehydrogenase / enoyl-CoA hydratase / 3-hydroxybutyryl-CoA epimerase / enoyl-CoA isomerase: fadB.
(12) 3-Oxododecanoyl-CoA <=> Decanoyl-CoA + Acetyl-CoA. Decanoyl-CoA + Acetyl-CoA <=> CoA + 3-Oxododecanoyl-CoA (R04742, EC 2.3.1.16). Catalysed by acetyl-CoA acyltransferase: M801_2909, fadA, M801_3442.
(13) Decanoyl-CoA => trans-Dec-2-enoyl-CoA. Decanoyl-CoA + FAD <=> trans-Dec-2-enoyl-CoA + FADH2 (R04754, EC 1.3.8.7, 1.3.8.8, 1.3.99.-). Catalysed by acyl-CoA dehydrogenase: M801_1576, M801_2488, M801_5016, M801_5032, M801_907; long-chain-acyl-CoA dehydrogenase: M801_1225, M801_4445; acyl-CoA dehydrogenase: M801_2780.
(14) trans-Dec-2-enoyl-CoA <=> (S)-Hydroxydecanoyl-CoA. (S)-Hydroxydecanoyl-CoA <=> trans-Dec-2-enoyl-CoA + H2O (R04744, EC 4.2.1.17). Catalysed by enoyl-CoA hydratase: M801_1673, M801_3580; 3-hydroxyacyl-CoA dehydrogenase / enoyl-CoA hydratase / 3-hydroxybutyryl-CoA epimerase: M801_1784; 3-hydroxyacyl-CoA dehydrogenase / enoyl-CoA hydratase / 3-hydroxybutyryl-CoA epimerase / enoyl-CoA isomerase: fadB.
(15) (S)-Hydroxydecanoyl-CoA <=> 3-Oxodecanoyl-CoA. Reaction R04743. No gene is listed for this step.
(16) 3-Oxodecanoyl-CoA <=> Octanoyl-CoA + Acetyl-CoA. Octanoyl-CoA + Acetyl-CoA <=> CoA + 3-Oxodecanoyl-CoA (R03778, EC 2.3.1.16). Catalysed by acetyl-CoA acyltransferase: M801_2909, fadA, M801_3442.
(17) Octanoyl-CoA => trans-Oct-2-enoyl-CoA. Octanoyl-CoA + FAD <=> trans-Oct-2-enoyl-CoA + FADH2 (R03777, EC 1.3.8.7, 1.3.8.8, 1.3.99.-). Catalysed by acyl-CoA dehydrogenase: M801_1576, M801_2488, M801_5016, M801_5032, M801_907; long-chain-acyl-CoA dehydrogenase: M801_1225, M801_4445; acyl-CoA dehydrogenase: M801_2780.
(18) trans-Oct-2-enoyl-CoA <=> (S)-3-Hydroxyoctanoyl-CoA. (S)-3-Hydroxyoctanoyl-CoA <=> trans-Oct-2-enoyl-CoA + H2O (R04746, EC 4.2.1.17). Catalysed by enoyl-CoA hydratase: M801_1673, M801_3580; 3-hydroxyacyl-CoA dehydrogenase / enoyl-CoA hydratase / 3-hydroxybutyryl-CoA epimerase: M801_1784; 3-hydroxyacyl-CoA dehydrogenase / enoyl-CoA hydratase / 3-hydroxybutyryl-CoA epimerase / enoyl-CoA isomerase: fadB.
(19) (S)-3-Hydroxyoctanoyl-CoA <=> 3-Oxooctanoyl-CoA. (S)-3-Hydroxyoctanoyl-CoA + NAD+ <=> 3-Oxooctanoyl-CoA + NADH + H+ (R04745, EC 1.1.1.35). Catalysed by 3-hydroxyacyl-CoA dehydrogenase / enoyl-CoA hydratase / 3-hydroxybutyryl-CoA epimerase: M801_1784; 3-hydroxyacyl-CoA dehydrogenase / enoyl-CoA hydratase / 3-hydroxybutyryl-CoA epimerase / enoyl-CoA isomerase: fadB.
(20) 3-Oxooctanoyl-CoA <=> Hexanoyl-CoA + Acetyl-CoA. Hexanoyl-CoA + Acetyl-CoA <=> CoA + 3-Oxooctanoyl-CoA (R04747, EC 2.3.1.16). Catalysed by acetyl-CoA acyltransferase: M801_2909, fadA, M801_3442.
(21) Hexanoyl-CoA => trans-Hex-2-enoyl-CoA. Hexanoyl-CoA + FAD <=> trans-Hex-2-enoyl-CoA + FADH2 (R04751, EC 1.3.8.1, 1.3.8.7, 1.3.8.8, 1.3.99.-). Catalysed by butyryl-CoA dehydrogenase: M801_2490; acyl-CoA dehydrogenase: M801_1576, M801_2488, M801_5016, M801_5032, M801_907; long-chain-acyl-CoA dehydrogenase: M801_1225, M801_4445; acyl-CoA dehydrogenase: M801_2780.
(22) trans-Hex-2-enoyl-CoA <=> (S)-Hydroxyhexanoyl-CoA. (S)-Hydroxyhexanoyl-CoA <=> trans-Hex-2-enoyl-CoA + H2O (R04749, EC 4.2.1.17). Catalysed by enoyl-CoA hydratase: M801_1673, M801_3580; 3-hydroxyacyl-CoA dehydrogenase / enoyl-CoA hydratase / 3-hydroxybutyryl-CoA epimerase: M801_1784; 3-hydroxyacyl-CoA dehydrogenase / enoyl-CoA hydratase / 3-hydroxybutyryl-CoA epimerase / enoyl-CoA isomerase: fadB.
(23) (S)-Hydroxyhexanoyl-CoA <=> 3-Oxohexanoyl-CoA. (S)-Hydroxyhexanoyl-CoA + NAD+ <=> 3-Oxohexanoyl-CoA + NADH + H+ (R04748, EC 1.1.1.35). Catalysed by 3-hydroxyacyl-CoA dehydrogenase / enoyl-CoA hydratase / 3-hydroxybutyryl-CoA epimerase: M801_1784; 3-hydroxyacyl-CoA dehydrogenase / enoyl-CoA hydratase / 3-hydroxybutyryl-CoA epimerase / enoyl-CoA isomerase: fadB.
(24) 3-Oxohexanoyl-CoA <=> Butanoyl-CoA + Acetyl-CoA. Acetyl-CoA + Butanoyl-CoA <=> CoA + 3-Oxohexanoyl-CoA (R01177, EC 2.3.1.16, 2.3.1.9). Catalysed by acetyl-CoA C-acetyltransferase: M801_1783, M801_2063, M801_2491, M801_3920, M801_4816; acetyl-CoA acyltransferase: M801_2909, fadA, M801_3442.
(25) Butanoyl-CoA <=> Crotonoyl-CoA. Butanoyl-CoA + FAD <=> FADH2 + Crotonoyl-CoA (R01175, EC 1.3.8.1, 1.3.8.7, 1.3.99.-). Catalysed by butyryl-CoA dehydrogenase: M801_2490; acyl-CoA dehydrogenase: M801_1576, M801_2488, M801_5016, M801_5032, M801_907; acyl-CoA dehydrogenase: M801_2780.
(26) Crotonoyl-CoA <=> (S)-3-Hydroxybutanoyl-CoA. (S)-3-Hydroxybutanoyl-CoA <=> Crotonoyl-CoA + H2O (R03026, EC 4.2.1.17). Catalysed by enoyl-CoA hydratase: M801_1673, M801_3580; 3-hydroxyacyl-CoA dehydrogenase / enoyl-CoA hydratase / 3-hydroxybutyryl-CoA epimerase: M801_1784; 3-hydroxyacyl-CoA dehydrogenase / enoyl-CoA hydratase / 3-hydroxybutyryl-CoA epimerase / enoyl-CoA isomerase: fadB.
(27) (S)-3-Hydroxybutanoyl-CoA <=> Acetoacetyl-CoA. (S)-3-Hydroxybutanoyl-CoA + NAD+ <=> Acetoacetyl-CoA + NADH + H+ (R01975, EC 1.1.1.35). Catalysed by 3-hydroxyacyl-CoA dehydrogenase / enoyl-CoA hydratase / 3-hydroxybutyryl-CoA epimerase: M801_1784; 3-hydroxyacyl-CoA dehydrogenase / enoyl-CoA hydratase / 3-hydroxybutyryl-CoA epimerase / enoyl-CoA isomerase: fadB.
(28) Acetoacetyl-CoA <=> Acetyl-CoA. 2 Acetyl-CoA <=> CoA + Acetoacetyl-CoA (R00238, EC 2.3.1.16, 2.3.1.9). Catalysed by acetyl-CoA C-acetyltransferase: M801_1783, M801_2063, M801_2491, M801_3920, M801_4816; acetyl-CoA acyltransferase: M801_2909, fadA, M801_3442.

## Fatty acid biosynthesis, initiation (module M00082, complete in this genome)
(1) Acetyl-CoA => Malonyl-CoA. ATP + Acetyl-CoA + HCO3- <=> ADP + Orthophosphate + Malonyl-CoA (R00742, EC 6.4.1.2). Catalysed by acetyl-CoA carboxylase, biotin carboxylase subunit: accC (M801_4883), M801_506; acetyl-CoA carboxylase carboxyl transferase subunit alpha: accA (M801_3628); acetyl-CoA carboxylase carboxyl transferase subunit beta: accD (M801_3086); acetyl-CoA carboxylase biotin carboxyl carrier protein: accB (M801_4882), M801_505.
(2) Malonyl-CoA => Malonyl-[acyl-carrier protein]. Malonyl-CoA + Acyl-carrier protein <=> CoA + Malonyl-[acyl-carrier protein] (R01626, EC 2.3.1.39). Catalysed by [acyl-carrier-protein] S-malonyltransferase: fabD (M801_2938).
(3) From the substrate of step 1: Acetyl-CoA => Acetyl-[acyl-carrier protein]. Reaction R01624. No gene is listed for this step.
(4) Acetyl-[acyl-carrier protein] + Malonyl-[acyl-carrier protein] => Acetoacetyl-[acp]. Reaction R04355 (M801_104, M801_1653, fabF), as in step 1 of module M00083.
* Alternative to steps 3-4: Acetyl-CoA + Malonyl-[acyl-carrier protein] => Acetoacetyl-[acp]. Acetyl-CoA + Malonyl-[acyl-carrier protein] <=> Acetoacetyl-[acp] + CoA + CO2 (R10707, EC 2.3.1.180). Catalysed by 3-oxoacyl-[acyl-carrier-protein] synthase III: fabH (M801_3317); acetoacetyl-[acyl-carrier protein] synthase: M801_5216.

## Further reactions
* Hexadecanoic acid => Palmitoyl-CoA. ATP + Hexadecanoic acid + CoA <=> AMP + Palmitoyl-CoA + Diphosphate (R01280, EC 6.2.1.3). Catalysed by long-chain-fatty-acid---CoA ligase: M801_1661, M801_3280, M801_3281.
* Hexadecanoyl-[acp] => 3-Oxostearoyl-[acp]. Hexadecanoyl-[acp] + Malonyl-[acyl-carrier protein] <=> 3-Oxostearoyl-[acp] + Acyl-carrier protein + CO2 (R07762, EC 2.3.1.179, 2.3.1.41). Catalysed by 3-oxoacyl-[acyl-carrier-protein] synthase I: M801_104, M801_1653; 3-oxoacyl-[acyl-carrier-protein] synthase II: fabF.
* 3-Oxostearoyl-[acp] => (3R)-3-Hydroxyoctadecanoyl-[acyl-carrier protein]. 3-Oxostearoyl-[acp] + NADPH + H+ <=> (3R)-3-Hydroxyoctadecanoyl-[acyl-carrier protein] + NADP+ (R07763, EC 1.1.1.100). Catalysed by 3-oxoacyl-[acyl-carrier protein] reductase: M801_1510, M801_187, fabG, M801_4085, M801_4399, M801_4817, M801_5576.
* (3R)-3-Hydroxyoctadecanoyl-[acyl-carrier protein] => (2E)-Octadecenoyl-[acp]. (3R)-3-Hydroxyoctadecanoyl-[acyl-carrier protein] <=> (2E)-Octadecenoyl-[acp] + H2O (R07764, EC 2.3.1.-, 4.2.1.-). Catalysed by 3-hydroxyacyl-[acyl-carrier-protein] dehydratase: fabZ.
* (2E)-Octadecenoyl-[acp] => Octadecanoyl-[acyl-carrier protein]. (2E)-Octadecenoyl-[acp] + NADH + H+ <=> Octadecanoyl-[acyl-carrier protein] + NAD+ (R07765, EC 1.3.1.9). Catalysed by enoyl-[acyl-carrier protein] reductase I: fabI.
* Links Stearoyl-CoA and Oleoyl-CoA. Stearoyl-CoA + 2 Ferrocytochrome b5 + Oxygen + 2 H+ <=> Oleoyl-CoA + 2 Ferricytochrome b5 + 2 H2O (R02222, EC 1.14.19.1). Catalysed by stearoyl-CoA desaturase (Delta-9 desaturase): M801_292.
* Links Stearoyl-CoA and Oleoyl-CoA. Stearoyl-CoA + NADPH + H+ + Oxygen <=> Oleoyl-CoA + NADP+ + 2 H2O (R12048, EC 1.14.19.-). Catalysed by NADPH-dependent stearoyl-CoA 9-desaturase: M801_4923; stearoyl-CoA 9-desaturase NADPH oxidoreductase: M801_4924.

## Modules complete in this genome
* beta-Oxidation, acyl-CoA synthesis (M00086)
* Fatty acid biosynthesis, initiation (M00082)
* Fatty acid biosynthesis, elongation (M00083)
* beta-Oxidation (M00087)
